1170318.3 (emmamglass/ProbioticsAndWomensHealth): Glycolysis / Gluconeogenesis
Organism: Cutibacterium avidum 44067
28 reactions and 56 genes.
The model file names no subsystems; reactions are grouped by the subsystem or pathway that their identifiers have in BiGG, VMH, KEGG or MetaCyc, so a group may be only a fragment of its pathway.
The model names genes by KEGG entries, such as kyr:CVV65_05010. These are probably homologs, not this organism's own genes.

1. 2-Phospho-D-glycerate 2,3-phosphomutase (rxn35234_c), EC 5.4.2.1, 5.4.2.11, 5.4.2.12
   3-Phosphoglycerate <-> 2-Phospho-D-glycerate  (cytosol)
   Genes: kyr:CVV65_05010 or xne:XNC1_0687 or pra:PALO_06840 or mph:MLP_17010 or pra:PALO_08555 or noz:DMB37_07705 or pra:PALO_08745

2. 14-3-2-protein (rxn37953_c), EC 4.2.1.11
   2-Phospho-D-glycerate <-> H2O + Phosphoenolpyruvate  (cytosol)
   Genes: pac:PPA0545 or pra:PALO_08070 or arx:ARZXY2_4352

3. ATP:pyruvate 2-O-phosphotransferase (rxn35242_c), EC 2.7.1.40
   ADP + Phosphoenolpyruvate + H+ <-> ATP + Pyruvate  (cytosol)
   Genes: pra:PALO_06975

4. pyruvate dehydrogenase E1 component alpha subunit (rxn31361_c), EC 1.2.4.1, 2.2.1.6, 4.1.1.1
   Pyruvate + TPP + H+ -> 2-Hydroxyethyl-ThPP + CO2  (cytosol)
   Genes: pra:PALO_00610 or pra:PALO_04205 or pra:PALO_04210 or pra:PALO_06100 or pra:PALO_00605

5. 2-(alpha-Hydroxyethyl)thiamine diphosphate:lipoamide (rxn34254_c), EC 1.2.4.1
   Lipoamide + 2-Hydroxyethyl-ThPP <-> TPP + S-Acetyldihydrolipoamide  (cytosol)
   Genes: pra:PALO_00610 or pra:PALO_06100 or pra:PALO_00605

6. DIHYDLIPACETRANS-RXN (rxn38077_c), EC 2.3.1.12
   Acetyl-CoA + Dihydrolipoamide <-> S-Acetyldihydrolipoamide + CoA  (cytosol)
   Genes: pra:PALO_00615

7. (S)-Lactate:NAD+ oxidoreductase (rxn34240_c), EC 1.1.1.27
   L-Lactate + NAD <-> NADH + Pyruvate + H+  (cytosol)
   Genes: pra:PALO_01225 or pra:PALO_06620 or pra:PALO_01220

8. pyruvate synthase (rxn35453_c), EC 1.2.7.-, 1.2.7.1
   CoA + Pyruvate + 2 Oxidizedferredoxin <-> CO2 + Acetyl-CoA + H+ + 2 Reducedferredoxin  (cytosol)
   Genes: pra:PALO_01465 or pra:PALO_09835 or pra:PALO_01470

9. Protein-N(pai)-phosphohistidine:sugar N(pai)-phosphotransferase (rxn15363_c), EC 2.7.1.69
   Protein N-pros-phosphohistidine + ALPHA-D-GLUCOSE <-> 6-O-phosphonato-alpha-D-glucopyranose + Protein histidine  (cytosol)
   Genes: rpy:Y013_08670 or pra:PALO_09080 or pra:PALO_07385 or pra:PALO_09075

10. Protein-N(pai)-phosphohistidine:sugar N(pai)-phosphotransferase (rxn06678_c), EC 2.7.1.69
   Salicin + Protein N-pros-phosphohistidine <-> Salicin-6P + Protein histidine  (cytosol)
   Genes: rpy:Y013_08670 or pra:PALO_09080 or pra:PALO_07385

11. Salicin 6-phosphate glucohydrolase (rxn03482_c), EC 3.2.1.86
   Salicin-6P + H2O <-> Saligenin + beta-D-Glucose 6-phosphate  (cytosol)
   Genes: pra:PALO_10255

12. Glucokinase (rxn33404_c), EC 2.7.1.1, 2.7.1.2
   ATP + beta-D-Glucose <-> beta-D-Glucose 6-phosphate + ADP + H+  (cytosol)
   Genes: art:Arth_0580 or pra:PALO_07210 or pand:DRB87_05290

13. Glucose-6-Phosphate Isomerase (rxn34220_c), EC 5.1.3.15, 5.3.1.9
   D-glucose-6-phosphate <-> beta-D-Glucose 6-phosphate  (cytosol)
   Genes: pfla:Pflav_061720 or pra:PALO_00725 or pra:PALO_00430

14. Glucose-6-Phosphate Isomerase (rxn33486_c), EC 5.3.1.9
   beta-D-Glucose 6-phosphate <-> D-fructose-6-phosphate  (cytosol)
   Genes: pfla:Pflav_061720 or pra:PALO_00430

15. Arbutin 6-phosphate glucohydrolase (rxn03481_c), EC 3.2.1.86
   Arbutin-6P + H2O <-> Quinol + beta-D-Glucose 6-phosphate  (cytosol)
   Genes: pra:PALO_10255

16. Protein-N(pai)-phosphohistidine:sugar N(pai)-phosphotransferase (rxn06860_c), EC 2.7.1.69
   Ursin + Protein N-pros-phosphohistidine <-> Arbutin-6P + Protein histidine  (cytosol)
   Genes: rpy:Y013_08670 or pra:PALO_09080 or pra:PALO_07385

17. ATP:alpha-D-glucose 6-phosphotransferase (rxn38359_c), EC 2.7.1.1, 2.7.1.2
   ATP + ALPHA-D-GLUCOSE <-> ADP + H+ + 6-O-phosphonato-alpha-D-glucopyranose  (cytosol)
   Genes: art:Arth_0580 or pra:PALO_07210 or pand:DRB87_05290

18. RXN-6182 (rxn38399_c), EC 5.3.1.9
   6-O-phosphonato-alpha-D-glucopyranose <-> 6-O-phosphonato-beta-D-fructofuranose  (cytosol)
   Genes: pfla:Pflav_061720 or pra:PALO_00430

19. 6-phosphofructokinase (rxn38004_c), EC 2.7.1.11
   ATP + 6-O-phosphonato-beta-D-fructofuranose <-> ADP + H+ + 1,6-di-O-phosphonato-beta-D-fructofuranose  (cytosol)
   Genes: pra:PALO_10155 or pra:PALO_09915 or pra:PALO_10965

20. 1,6-Diphosphofructose aldolase (rxn38097_c), EC 4.1.2.13
   1,6-di-O-phosphonato-beta-D-fructofuranose <-> Glycerone-phosphate + Glyceraldehyde3-phosphate  (cytosol)
   Genes: pra:PALO_00945 or pra:PALO_00880

21. Triosephosphate Isomerase (rxn33035_c), EC 5.3.1.1
   Glyceraldehyde3-phosphate <-> Glycerone-phosphate  (cytosol)
   Genes: pra:PALO_06805

22. 3-phosphoglyceraldehyde dehydrogenase (rxn38113_c), EC 1.2.1.12, 1.2.1.59
   NAD + Phosphate + Glyceraldehyde3-phosphate <-> 1,3-Bisphospho-D-glycerate + NADH + H+  (cytosol)
   Genes: pra:PALO_06815

23. 3-PGK (rxn38257_c), EC 2.7.2.3
   ATP + 3-Phosphoglycerate <-> ADP + 1,3-Bisphospho-D-glycerate  (cytosol)
   Genes: pra:PALO_06810

24. Enzyme N6-(Dihydrolipoyl)Lysine:Nad+ Oxidoreductase; Dihydrolipoyl Dehydrogenase (rxn31329_c), EC 1.8.1.4
   Dihydrolipoamide-E + NAD <-> NADH + H+ + Enzyme N6-(lipoyl)lysine  (cytosol)
   Genes: dru:Desru_3401 or mac:MA_1652 or pra:PALO_04850

25. Acetyl-Coa Synthetase (rxn30338_c), EC 6.2.1.1
   ATP + CoA + Acetate -> PPi + AMP + Acetyl-CoA + H+  (cytosol)
   Genes: mpi:Mpet_1079 or acij:JS278_01937 or pra:PALO_06515

26. Phosphoglucomutase (rxn33867_c), EC 5.4.2.2, 5.4.2.5
   Glucose-1-phosphate <-> D-glucose-6-phosphate  (cytosol)
   Genes: pra:PALO_05410 or glo:Glov_1605 or salx:SALLE_v1c03860

27. ALCOHOL-DEHYDROG-RXN (rxn38034_c), EC 1.1.1.1, 1.1.1.71
   Ethanol + NAD <-> NADH + H+ + Acetaldehyde  (cytosol)
   Genes: lbj:LBJ_2359 or bsm:BSM4216_0410 or reh:H16_B1699 or wei:EQG49_11970

28. Aldose 1-epimerase (rxn34185_c), EC 5.1.3.3
   D-Glucose <-> beta-D-Glucose  (cytosol)
   Genes: pra:PALO_05980